De Novo Triacylglycerol Biosynthesis TG(i-22:0/i-24:0/a-17:0) (SMP0042436, PW043340)

Organism: Homo sapiens
Category: Metabolic

Description:
A triglyceride (TG, triacylglycerol, TAG, or triacylglyceride) is an ester derived from glycerol and three fatty acids. Triglycerides are the main constituents of body fat in humans and other animals, as well as vegetable fat. They are also present in the blood to enable the bidirectional transference of adipose fat and blood glucose from the liver, and are a major component of human skin oils. (Wikipedia) De novo biosynthesis of triglycerides is also known as the phosphatidic acid pathway, and it is mainly associated with the liver and adipose tissue. All membrane-localized enzymes are coloured dark green in the image. First, dihydroxyacetone phosphate (or glycerone phosphate) from glycolysis is used by the cytosolic enzyme glycerol-3-phosphate dehydrogenase [NAD(+)] to synthesize sn-glycerol 3-phosphate. Second, the mitochondrial outer membrane enzyme glycerol-3-phosphate acyltransferase esterifies an acyl-group to the sn-1 position of sn-glycerol 3-phosphate to form 1-acyl-sn-glycerol 3-phosphate (lysophosphatidic acid or LPA). The next three steps are localized to the endoplasmic reticulum membrane. The enzyme 1-acyl-sn-glycerol-3-phosphate acyltransferase converts LPA into phosphatidic acid (1,2-diacyl-sn-glycerol 3-phosphate) by esterifying an acyl-group to the sn-2 position of the glycerol backbone. Next, magnesium-dependent phosphatidate phosphatase catalyzes the conversion of phosphatidic acid into diacylglycerol. Last, the enzyme diacylglycerol O-acyltransferase synthesizes triacylglycerol from diacylglycerol and a fatty acyl-CoA.

Proteins:
Glycerol-3-phosphate acyltransferase 1, mitochondrial (GPAM, Q9HCL2); Glycerol-3-phosphate dehydrogenase [NAD(+)], cytoplasmic (GPD1, P21695); 1-acyl-sn-glycerol-3-phosphate acyltransferase alpha (AGPAT1, Q99943); Diacylglycerol O-acyltransferase 1 (DGAT1, O75907); Phosphatidate phosphatase LPIN1 (LPIN1, Q14693)

Metabolites:
Anteisoheptadecanoyl-CoA; Coenzyme A; DG(i-22:0/i-24:0/0:0); Dihydroxyacetone phosphate; Glycerol 3-phosphate; Hydrogen Ion; Isodocosanoyl-CoA; Isotetracosanoyl-CoA; LPA(i-22:0/0:0); NAD; NADH; PA(i-22:0/i-24:0); Phosphate; TG(i-22:0/i-24:0/a-17:0); Water

Reactions:
1. NADH + Dihydroxyacetone phosphate + Hydrogen Ion => NAD + Glycerol 3-phosphate; catalyst: Glycerol-3-phosphate dehydrogenase [NAD(+)], cytoplasmic (GPD1)
2. Isodocosanoyl-CoA + Glycerol 3-phosphate => Coenzyme A + LPA(i-22:0/0:0); catalyst: Glycerol-3-phosphate acyltransferase 1, mitochondrial (GPAM)
3. Isotetracosanoyl-CoA + LPA(i-22:0/0:0) => Coenzyme A + PA(i-22:0/i-24:0); catalyst: 1-acyl-sn-glycerol-3-phosphate acyltransferase alpha (AGPAT1)
4. Water + PA(i-22:0/i-24:0) => DG(i-22:0/i-24:0/0:0) + Phosphate; catalyst: Phosphatidate phosphatase LPIN1 (LPIN1)
5. Anteisoheptadecanoyl-CoA + DG(i-22:0/i-24:0/0:0) => Coenzyme A + TG(i-22:0/i-24:0/a-17:0); catalyst: Diacylglycerol O-acyltransferase 1 (DGAT1)

Linked pathways:
Glycolysis via Dihydroxyacetone phosphate

References:
PMID 18238778, PMID 21873652, PMID 16214399, PMID 8944226, PMID 24549054, PMID 7772607, PMID 14702039, PMID 17974005